Path2Models BMID000000142777: Glycerolipid metabolism
Organism: Yersinia pestis bv. Medievalis (strain Harbin 35)
9 reactions and 11 genes.
The model assigns no subsystems; reactions are grouped by the KEGG pathway of their KEGG reaction, so a group may be only a fragment of its pathway. Arrows are two-way because the pipeline did not curate directions.

- H(+) + 3-phospho-D-glycerate + ADP <-> D-glycerate + ATP in the intracellular. ATP:(R)-glycerate 3-phosphotransferase (EC 2.7.1.31), encoded by YPC_4488. KEGG R01514.
- H(+) + ADP + glycerone phosphate <-> ATP + glycerone in the intracellular. ATP:glycerone phosphotransferase (EC 2.7.1.29), encoded by YPC_3667 or YPC_3668. KEGG R01011.
- 3-[alpha-D-galactosyl-(1->6)-beta-D-galactosyl]-1,2-diacyl-sn-glycerol + H2O <-> D-galactopyranose + 1,2-diacyl-3-beta-D-galactosyl-sn-glycerol in the intracellular. Digalactosyl-diacylglycerol galactohydrolase (EC 3.2.1.22), encoded by YPC_2558. KEGG R04470.
- a 1,2-diacylglycerol-3-phosphate + CoA <-> 1-acyl-sn-glycerol 3-phosphate + acyl-CoA in the intracellular. acyl-CoA:1-acyl-sn-glycerol-3-phosphate 2-O-acyltransferase (EC 2.3.1.51), encoded by YPC_3902. KEGG R02241.
- CoA + 1-acyl-sn-glycerol 3-phosphate <-> acyl-CoA + sn-glycerol 3-phosphate(2-) in the intracellular. acyl-CoA:sn-glycerol-3-phosphate 1-O-acyltransferase (EC 2.3.1.15), encoded by YPC_0692 or YPC_1693 or YPC_3930. KEGG R00851.
- H(+) + sn-glycerol 3-phosphate(2-) + ADP <-> ATP + alditol in the intracellular. ATP:glycerol 3-phosphotransferase (EC 2.7.1.30), encoded by YPC_0252 or YPC_3628. KEGG R00847.
- H2O + sn-glycerol 3-phosphate(2-) <-> alditol + phosphate in the intracellular. sn-glycerol-3-phosphate phosphohydrolase (EC 3.1.3.21), encoded by YPC_0252 or YPC_3628. KEGG R00841.
- H(+) + a 1,2-diacylglycerol-3-phosphate + ADP <-> ATP + 1,2-diacyl-sn-glycerol in the intracellular. ATP:1,2-diacylglycerol 3-phosphotransferase (EC 2.7.1.107), encoded by YPC_0691. KEGG R02240.
- 1,2-diacyl-sn-glycerol + phosphate <-> a 1,2-diacylglycerol-3-phosphate + H2O in the intracellular. 1,2-diacyl-sn-glycerol 3-phosphate phosphohydrolase (EC 3.1.3.4, 3.1.3.81), encoded by YPC_0691. KEGG R02239.